. (ModelSEED/MicrobiomeNotebooks): Exchange and demand reactions
Organism: Catenibacterium mitsuokai DSM 15897
88 reactions.

Boundary reactions, extracellular, both ways: D-Mannose; Phosphate; Formate; Gly-Cys; Riboflavin; Fe-enterochlin; Mg; Ala-His; D-Lactate; LACT; XAN; Cu2+; CELB; L-Methionine S-oxide; Sulfate; Ethanol; L-Leucine; BIOT; O2; met-L-ala-L; Glycerol; Uracil; D-Glucose; Melibiose; Spermidine; Gly-Met; GLUM; Gly-Tyr; ala-L-asp-L; Fe2+; fe3; gly-asn-L; Maltose; Ala-Gln; Pyruvate; Gly-Leu; L-alanylglycine; (R)-1,2-Propanediol; Pb; Nicotinamide ribonucleotide; L-Glutamine; Cd2+; gly-asp-L; L-Isoleucine; Sucrose; Enterobactin; Zn2+; Salicin; N-Acetyl-D-glucosamine; Hg2+; L-Valine; Cl-; gly-pro-L; Acetate; CO2; H2S; ala-L-Thr-L; Gly-Phe; Ca2+; Galactose; Putrescine; Dulcose; H+; Cys-Gly; Ursin; Methanol; D-Methionine; H2S2O3; D-Fructose; ala-L-glu-L; Na+; Acetaldehyde; Ala-Leu; TRHL; gly-glu-L; H2O; Sulfite; Molybdate; NH3; D-Mannitol; chromate; L-Methionine; Gly-Gln; Tetrathionate; L-methionine R-oxide.
Boundary reactions, cytosol, leaves the system: 5'-Deoxyadenosine; Biomass; glycogen(n-1).